Tryptophan metabolism in an organism that the file does not name
Subsystem of OptFlux repository model iRC1080, a genome-scale metabolic model of an organism that the file does not name. It holds 1 reaction and 2 genes.

1. L-tryptophan:oxygen 2,3-oxidoreductase (decyclizing) (TRP23OR)
   O2 + L-Tryptophan -> L-Formylkynurenine  (cytosol)
   Genes: CRv4_Au5.s17.g7248.t1 or CRv4_Au5.s17.g7318.t1